One subsystem of B_fragilis_enterotoxigenic (behzadk/ParaGEM), a genome-scale metabolic model of an organism or community that the file does not name: 4 reactions and 4 genes.
The model file names no subsystems; reactions are grouped by the subsystem or pathway that their identifiers have in BiGG, VMH, KEGG or MetaCyc, so a group may be only a fragment of its pathway.

- L-Malate + Nicotinamide adenine dinucleotide phosphate => CO2 + Nicotinamide adenine dinucleotide phosphate - reduced + Pyruvate in the cytosol. Malic enzyme (NADP) (EC 1.1.1.40), encoded by ATCC43860_02150.
- H2O + Diphosphate => H+ + 2 Phosphate in the cytosol. Inorganic diphosphatase (EC 3.6.1.1), encoded by ATCC43860_00121 or ATCC43860_01110.
- H2O + Inorganic triphosphate => H+ + Phosphate + Diphosphate in the cytosol. Inorganic triphosphatase (EC 3.6.1.25), encoded by ATCC43860_00121 or ATCC43860_01110.
- ATP + Oxaloacetate => ADP + CO2 + Phosphoenolpyruvate in the cytosol. Phosphoenolpyruvate carboxykinase (EC 4.1.1.49), encoded by ATCC43860_02315.

Genes: ATCC43860_02150, ATCC43860_00121, ATCC43860_01110, ATCC43860_02315

Subsystem: Anaplerotic Reactions